Hyaluronan metabolism in Streptococcus pneumoniae D39
Subsystem of AGORA2 Streptococcus pneumoniae D39, a genome-scale metabolic model of Streptococcus pneumoniae D39, version 2.01. It holds 3 reactions.

reaction | equation | compartment | EC | gene rule | PMID
GLCAASE8e: beta-glucuronidase, hyaluronan degradation | H2O + hyaluronan => D-glucuronate + hyaluronan degradation product 1 | extracellular space | 3.2.1.31 | - | -
NACHEX27e: beta-N-acetylhexosaminidase, hyaluronan degradation | H2O + hyaluronan degradation product 1 => N-acetyl-D-glucosamine + hyaluronan biosynthesis, precursor 1 | extracellular space | 3.2.1.52 | - | -
GLCAASE9e: beta-glucuronidase, hyaluronan degradation | 2 H2O + hyaluronan biosynthesis, precursor 1 => N-acetyl-D-glucosamine + D-glucuronate | extracellular space | 3.2.1.31 | - | -